GCA_025147325.1 (dienerlab/2026_strain_course): sucrose degradation I (sucrose phosphotransferase)
Organism: an organism or community that the file does not name
3 reactions and 1 gene.

1. ATP:D-fructose 6-phosphotransferase, EC 2.7.1.1, 2.7.1.2
   ATP + D-Fructose -> H+ + ADP + D-fructose-6-phosphate  (cytosol)
   Genes: CP102262_1_1061

2. ATP:D-fructose 6-phosphotransferase, EC 2.7.1.1, 2.7.1.2
   ATP + D-Fructose -> H+ + ADP + 6-O-phosphonato-beta-D-fructofuranose  (cytosol)
   Genes: CP102262_1_1061

3. ATP:D-fructose 6-phosphotransferase, EC 2.7.1.1, 2.7.1.2
   ATP + FRUCTOSE -> H+ + ADP + 6-O-phosphonato-beta-D-fructofuranose  (cytosol)
   Genes: CP102262_1_1061